One subsystem of zeta_proteobacterium_SCGC_AB-137-I08_SEED_model (sandialabs/RetSynth), a genome-scale metabolic model of an organism or community that the file does not name: 3 reactions.
The model file names no subsystems; reactions are grouped by the subsystem or pathway that their identifiers have in BiGG, VMH, KEGG or MetaCyc, so a group may be only a fragment of its pathway.

reaction | equation | compartment | EC | gene rule | PMID
L-Glutamate racemase | L-Glutamate → D-Glutamate | cytosol_0 | 5.1.1.3 | unknown gene | -
UDP-N-acetylmuramoyl-L-alanine:D-glutamate ligase(ADP-forming) | UDP-N-acetylmuramoyl-L-alanine + D-Glutamate + ATP → H+ + Phosphate + UDP-N-acetylmuramoyl-L-alanyl-D-glutamate + ADP | cytosol_0 | 6.3.2.9 | unknown gene | -
UDP-N-acetylmuramate:L-alanine ligase (ADP-forming) | UDP-MurNAc + ATP + L-Alanine → UDP-N-acetylmuramoyl-L-alanine + H+ + Phosphate + ADP | cytosol_0 | 6.3.2.8 | unknown gene | -

Subsystem: D-Glutamine and D-glutamate metabolism